GCF_009874195.1 (pascalaldo/bigg_models_data): Pentose phosphate pathway
Organism: an organism or community that the file does not name
15 reactions and 40 genes.
The model file names no subsystems; reactions are grouped by the subsystem or pathway that their identifiers have in BiGG, VMH, KEGG or MetaCyc, so a group may be only a fragment of its pathway.

1. Glucose 6-phosphate dehydrogenase, EC 1.1.1.363, 1.1.1.49
   D-Glucose 6-phosphate + NADP+ ⇌ 6-phospho-D-glucono-1,5-lactone + H+ + NADPH  (cytosol)
   Genes: CLOINNGCF_009874195_00635

2. 6-phosphogluconolactonase, EC 3.1.1.31
   6-phospho-D-glucono-1,5-lactone + H2O → 6-Phospho-D-gluconate + H+  (cytosol)
   Genes: CLOINNGCF_009874195_00645 or CLOINNGCF_009874195_03380

3. 6-phosphogluconate dehydratase, EC 4.2.1.12
   6-Phospho-D-gluconate → 2-Dehydro-3-deoxy-D-gluconate 6-phosphate + H2O  (cytosol)
   Genes: CLOINNGCF_009874195_15810

4. 2-dehydro-3-deoxy-phosphogluconate aldolase, EC 4.1.2.14, 4.1.2.55
   2-Dehydro-3-deoxy-D-gluconate 6-phosphate → Glyceraldehyde 3-phosphate + Pyruvate  (cytosol)
   Genes: CLOINNGCF_009874195_07005 or CLOINNGCF_009874195_07090 or CLOINNGCF_009874195_12325 or CLOINNGCF_009874195_17340 or CLOINNGCF_009874195_18295

5. Transaldolase, EC 2.2.1.2
   Glyceraldehyde 3-phosphate + Sedoheptulose 7-phosphate ⇌ D-Erythrose 4-phosphate + D-Fructose 6-phosphate  (cytosol)
   Genes: CLOINNGCF_009874195_03010 or CLOINNGCF_009874195_04100 or CLOINNGCF_009874195_06720

6. Sedoheptulose 1,7-bisphosphate D-glyceraldehyde-3-phosphate-lyase, EC 4.1.2.13
   Sedoheptulose 1,7-bisphosphate ⇌ Dihydroxyacetone phosphate + D-Erythrose 4-phosphate  (cytosol)
   Genes: CLOINNGCF_009874195_00145 or CLOINNGCF_009874195_00305 or CLOINNGCF_009874195_07050 or CLOINNGCF_009874195_13210 or CLOINNGCF_009874195_15255 or CLOINNGCF_009874195_20425

7. Transketolase, EC 2.2.1.1
   D-Erythrose 4-phosphate + D-Xylulose 5-phosphate ⇌ D-Fructose 6-phosphate + Glyceraldehyde 3-phosphate  (cytosol)
   Genes: CLOINNGCF_009874195_04385 or CLOINNGCF_009874195_04390 or CLOINNGCF_009874195_11220 or CLOINNGCF_009874195_11225 or CLOINNGCF_009874195_20695 or (CLOINNGCF_009874195_20695 and CLOINNGCF_009874195_20700)

8. Transketolase, EC 2.2.1.1
   Alpha-D-Ribose 5-phosphate + D-Xylulose 5-phosphate ⇌ Glyceraldehyde 3-phosphate + Sedoheptulose 7-phosphate  (cytosol)
   Genes: CLOINNGCF_009874195_04385 or CLOINNGCF_009874195_04390 or CLOINNGCF_009874195_11220 or CLOINNGCF_009874195_20695 or (CLOINNGCF_009874195_20695 and CLOINNGCF_009874195_20700)

9. Phosphofructokinase (s7p), EC 2.7.1.11
   ATP + Sedoheptulose 7-phosphate → ADP + H+ + Sedoheptulose 1,7-bisphosphate  (cytosol)
   Genes: CLOINNGCF_009874195_14910 or CLOINNGCF_009874195_14990

10. Phosphogluconate dehydrogenase, EC 1.1.1.351, 1.1.1.44
   6-Phospho-D-gluconate + NADP+ → CO2 + NADPH + D-Ribulose 5-phosphate  (cytosol)
   Genes: CLOINNGCF_009874195_00640 or CLOINNGCF_009874195_12295

11. Ribulose 5-phosphate 3-epimerase, EC 5.1.3.1
   D-Ribulose 5-phosphate ⇌ D-Xylulose 5-phosphate  (cytosol)
   Genes: CLOINNGCF_009874195_07145 or CLOINNGCF_009874195_10900 or CLOINNGCF_009874195_12225 or CLOINNGCF_009874195_13155 or CLOINNGCF_009874195_13375

12. Ribose-5-phosphate isomerase, EC 5.3.1.6
   Alpha-D-Ribose 5-phosphate ⇌ D-Ribulose 5-phosphate  (cytosol)
   Genes: CLOINNGCF_009874195_00630 or CLOINNGCF_009874195_01260 or CLOINNGCF_009874195_08235 or CLOINNGCF_009874195_10515 or CLOINNGCF_009874195_17795

13. Glucose 6 phosphate isomerase, EC 5.1.3.15, 5.3.1.9
   D-Glucose 6-phosphate ⇌ Beta D glucose 6 phosphate  (cytosol)
   Genes: CLOINNGCF_009874195_11085

14. Beta-D-Glucose-6-phosphate NADP+ 1-oxoreductase, EC 1.1.1.363, 1.1.1.49
   Beta D glucose 6 phosphate + NADP+ → 6-phospho-D-glucono-1,5-lactone + H+ + NADPH  (cytosol)
   Genes: CLOINNGCF_009874195_00635

15. PPM2_2
   2-deoxy-alpha-D-ribose 1-phosphate → 2-Deoxy-D-ribose 5-phosphate + 2 H+  (cytosol)
   Genes: CLOINNGCF_009874195_18075